One subsystem of Evidenced-Zma-Model_SEED_model (cropsinsilico/tissue-specific-FBA-models), a genome-scale metabolic model of Zea mays: 4 reactions and 2 genes.
The model file names no subsystems; reactions are grouped by the subsystem or pathway that their identifiers have in BiGG, VMH, KEGG or MetaCyc, so a group may be only a fragment of its pathway.

- Amylotriose + beta-Maltose <-> Maltotetraose + beta-D-Glucose in the plastid_0. Disproportionating enzyme d0 (EC 2.4.1.25), encoded by GRMZM2G136803_T01.CDS or GRMZM2G136803_T02.CDS.
- Glucose-1-phosphate + Amylotriose -> Maltotetraose + Phosphate in the plastid_0. maltodextrin phosphorylase d0 (EC 2.4.1.1), encoded by unknown gene.
- Amylotriose + beta-Maltose <-> Maltotetraose + beta-D-Glucose in the cytosol_0. Disproportionating enzyme (EC 2.4.1.25), encoded by GRMZM2G136803_T01.CDS or GRMZM2G136803_T02.CDS.
- Maltotetraose + Phosphate -> Glucose-1-phosphate + Amylotriose in the cytosol_0. maltodextrin phosphorylase (EC 2.4.1.1), encoded by unknown gene.

Genes: GRMZM2G136803_T01.CDS, GRMZM2G136803_T02.CDS

Subsystem: glycogen degradation I